M_acetivorans_iMB745 (ankueken/SCC): Nucleotide Metabolism
Organism: Methanosarcina acetivorans C2A
7 reactions and 5 genes.
The model file names no subsystems; reactions are grouped by the subsystem or pathway that their identifiers have in BiGG, VMH, KEGG or MetaCyc, so a group may be only a fragment of its pathway.

1. Adenylate kinase (Inorganic triphosphate), EC 2.7.4.3
   amp + pppi ⇌ adp + ppi  (cytoplasm)
   Genes: MA_RS05715

2. CTP synthase  NH3, EC 6.3.4.2
   atp + nh4 + utp → adp + ctp + 2 h + pi  (cytoplasm)
   Genes: pyrG

3. DHORD7
   dhor-S + f420-2 + h ⇌ f420-2h2 + orot  (cytoplasm)
   Genes: MA_RS03060 and MA_RS03065

4. NTP2
   datp + h2o → dadp + h + pi  (cytoplasm)
   Genes: MA_RS19310

5. NTP6, EC 3.6.1.15
   dctp + h2o → dcdp + h + pi  (cytoplasm)
   Genes: MA_RS19310

6. NTP8, EC 3.6.1.15, 3.6.1.39
   dutp + h2o → dudp + h + pi  (cytoplasm)
   Genes: MA_RS19310

7. DTTP nucleotidohydrolase, EC 3.6.1.39, 3.6.1.5
   dttp + h2o → dtdp + h + pi  (cytoplasm)
   Genes: MA_RS19310